SRR9220208.asm1 (Gibbons-Lab/2021_microbiome_course_data): Purine and Pyrimidine Biosynthesis
Organism: an organism or community that the file does not name
29 reactions and 28 genes.
The model file names no subsystems; reactions are grouped by the subsystem or pathway that their identifiers have in BiGG, VMH, KEGG or MetaCyc, so a group may be only a fragment of its pathway.

1. Adenylosuccinate synthase, EC 6.3.4.4
   L-Aspartate + GTP + IMP → N6-(1,2-Dicarboxyethyl)-AMP + GDP + 2 H+ + Phosphate  (cytosol)
   Genes: k141_44_35
   Rhea 15753, 15754; KEGG R01135; MetaNetX MNXR95495

2. Adenylsuccinate lyase, EC 4.3.2.2
   N6-(1,2-Dicarboxyethyl)-AMP ⇌ AMP + Fumarate  (cytosol)
   Genes: k141_30_9
   Rhea 16853, 16854; KEGG R01083; MetaNetX MNXR95493

3. Adenylosuccinate lyase, EC 4.3.2.2
   (S)-2-[5-Amino-1-(5-phospho-D-ribosyl)imidazole-4-carboxamido]succinate ⇌ 5-Amino-1-(5-Phospho-D-ribosyl)imidazole-4-carboxamide + Fumarate  (cytosol)
   Genes: k141_30_9
   Rhea 23920, 23921; KEGG R04559; MetaNetX MNXR108966

4. Phosphoribosylaminoimidazolecarboxamide formyltransferase, EC 2.1.2.3
   10-Formyltetrahydrofolate + 5-Amino-1-(5-Phospho-D-ribosyl)imidazole-4-carboxamide ⇌ 5-Formamido-1-(5-phospho-D-ribosyl)imidazole-4-carboxamide + 5,6,7,8-Tetrahydrofolate  (cytosol)
   Genes: k141_52_20
   Rhea 22192, 22193; KEGG R04560; MetaNetX MNXR95639

5. IMP cyclohydrolase, EC 2.1.2.3, 3.5.4.10
   H2O + IMP ⇌ 5-Formamido-1-(5-phospho-D-ribosyl)imidazole-4-carboxamide  (cytosol)
   Genes: k141_52_20
   Rhea 18445, 18446; KEGG R01127; MetaNetX MNXR100783

6. Phosphoribosylglycinamide formyltransferase, EC 2.1.2.2
   10-Formyltetrahydrofolate + N1-(5-Phospho-D-ribosyl)glycinamide ⇌ N2-Formyl-N1-(5-phospho-D-ribosyl)glycinamide + H+ + 5,6,7,8-Tetrahydrofolate  (cytosol)
   Genes: k141_44_10 or k141_44_34
   Rhea 15053, 15054; KEGG R04325; MetaNetX MNXR99623

7. Phosphoribosylformylglycinamidine synthase, EC 6.3.5.3
   ATP + N2-Formyl-N1-(5-phospho-D-ribosyl)glycinamide + L-Glutamine + H2O → ADP + 2-(Formamido)-N1-(5-phospho-D-ribosyl)acetamidine + L-Glutamate + 2 H+ + Phosphate  (cytosol)
   Genes: k141_86_24
   Rhea 17129, 17130; MetaNetX MNXR138721

8. Phosphoribosylaminoimidazole synthase, EC 6.3.3.1
   ATP + 2-(Formamido)-N1-(5-phospho-D-ribosyl)acetamidine → ADP + 5-amino-1-(5-phospho-D-ribosyl)imidazole + H+ + Phosphate  (cytosol)
   Genes: k141_44_11 or k141_44_34
   Rhea 23032, 23033; MetaNetX MNXR138720

9. Phosphoribosylaminoimidazole carboxylase, EC 6.3.4.18
   5-amino-1-(5-phospho-D-ribosyl)imidazole + ATP + Bicarbonate → 5-phosphoribosyl-5-carboxyaminoimidazole + ADP + H+ + Phosphate  (cytosol)
   Genes: k141_44_16 or k141_69_4
   Rhea 19317, 19318; MetaNetX MNXR95644

10. Phosphoribosylaminoimidazole carboxylase (mutase rxn), EC 5.4.99.18
   5-amino-1-(5-phospho-D-ribosyl)imidazole-4-carboxylate ⇌ 5-phosphoribosyl-5-carboxyaminoimidazole  (cytosol)
   Genes: k141_44_16 or k141_69_4
   Rhea 13193, 13194; KEGG R07405; MetaNetX MNXR95645

11. Fumarate dependent DHORD, EC 1.3.98.1
   (S)-Dihydroorotate + Fumarate → Orotate + Succinate  (cytosol)
   Genes: k141_56_150
   Rhea 30059, 30060; KEGG R01867; MetaNetX MNXR97425

12. Orotate phosphoribosyltransferase, EC 2.4.2.10
   Orotidine 5'-phosphate + Diphosphate ⇌ Orotate + 5-Phospho-alpha-D-ribose 1-diphosphate  (cytosol)
   Genes: k141_51_24
   Rhea 10380, 10381; KEGG R01870; MetaNetX MNXR102231

13. Glutamine phosphoribosyldiphosphate amidotransferase, EC 2.4.2.14
   L-Glutamine + H2O + 5-Phospho-alpha-D-ribose 1-diphosphate → L-Glutamate + Diphosphate + 5-Phospho-beta-D-ribosylamine  (cytosol)
   Genes: k141_44_12
   Rhea 14905, 14906; KEGG R01072; MetaNetX MNXR100287

14. Phosphoribosylglycinamide synthase, EC 6.3.4.13
   ATP + Glycine + 5-Phospho-beta-D-ribosylamine ⇌ ADP + N1-(5-Phospho-D-ribosyl)glycinamide + H+ + Phosphate  (cytosol)
   Genes: k141_44_34
   KEGG R04144; MetaNetX MNXR103139

15. GAR transformylase-T, EC 2.1.2.-
   ATP + Formate + N1-(5-Phospho-D-ribosyl)glycinamide → ADP + N2-Formyl-N1-(5-phospho-D-ribosyl)glycinamide + H+ + Phosphate  (cytosol)
   Genes: k141_44_10
   Rhea 24829, 24830; KEGG R06974; MetaNetX MNXR100042

16. Aspartate carbamoyltransferase, EC 2.1.3.2
   L-Aspartate + Carbamoyl phosphate → N-Carbamoyl-L-aspartate + H+ + Phosphate  (cytosol)
   Genes: k141_44_29 or k141_44_30 or k141_56_153 or (k141_56_152 and k141_56_153)
   Rhea 20013, 20014; KEGG R01397; MetaNetX MNXR96080

17. Dihydroorotase, EC 3.5.2.3
   (S)-Dihydroorotate + H2O ⇌ N-Carbamoyl-L-aspartate + H+  (cytosol)
   Genes: k141_44_30 or k141_56_152 or k141_56_153
   Rhea 24296, 24297; KEGG R01993; MetaNetX MNXR97428

18. CTP synthase (glutamine), EC 6.3.4.2
   ATP + L-Glutamine + H2O + UTP → ADP + CTP + L-Glutamate + 2 H+ + Phosphate  (cytosol)
   Genes: k141_38_11
   Rhea 26426, 26427; KEGG R00573; MetaNetX MNXR96945

19. Dihydoorotic acid dehydrogenase (quinone8)
   (S)-Dihydroorotate + Ubiquinone-8 → Orotate + Ubiquinol-8  (cytosol)
   Genes: k141_50_3 or k141_56_150 or (k141_50_3 and k141_56_150)
   Rhea 28687, 28688; MetaNetX MNXR97418

20. Dihydroorotic acid (menaquinone-8)
   (S)-Dihydroorotate + Menaquinone 8 → Menaquinol 8 + Orotate  (cytosol)
   Genes: k141_56_150 or (k141_50_3 and k141_56_150)
   Rhea 29199, 29200; MetaNetX MNXR97421

21. Dihydoorotic acid dehydrogenase  irreversible, EC 1.3.99.11
   (S)-Dihydroorotate + O2 → Hydrogen peroxide + Orotate  (cytosol)
   Genes: k141_56_150 or (k141_56_150 and k141_56_151)
   Rhea 15441, 15442; MetaNetX MNXR97426

22. IMP dehydrogenase, EC 1.1.1.205
   H2O + IMP + NAD+ → H+ + NADH + Xanthosine 5'-phosphate  (cytosol)
   Genes: k141_82_80
   Rhea 11708, 11709; KEGG R01130; MetaNetX MNXR100830

23. GMP synthase, EC 6.3.5.2
   ATP + Ammonium + Xanthosine 5'-phosphate → AMP + GMP + 2 H+ + Diphosphate  (cytosol)
   Genes: k141_69_87
   Rhea 18301, 18302; KEGG R01230; MetaNetX MNXR100383

24. Guanylate kinase  GMPdATP, EC 2.7.4.8
   DATP + GMP ⇌ DADP + GDP  (cytosol)
   Genes: k141_56_147
   MetaNetX MNXR100145

25. GMP synthase, EC 6.3.5.2
   ATP + L-Glutamine + H2O + Xanthosine 5'-phosphate → AMP + L-Glutamate + GMP + 2 H+ + Diphosphate  (cytosol)
   Genes: k141_69_87
   Rhea 11680, 11681; KEGG R01231; MetaNetX MNXR100384

26. Orotidine-5'-phosphate decarboxylase, EC 4.1.1.23
   H+ + Orotidine 5'-phosphate → CO2 + UMP  (cytosol)
   Genes: k141_56_149
   Rhea 11596, 11597; KEGG R00965; MetaNetX MNXR102190

27. Phosphoribosylaminoimidazolesuccinocarboxamide synthase, EC 6.3.2.6
   5-amino-1-(5-phospho-D-ribosyl)imidazole-4-carboxylate + L-Aspartate + ATP → (S)-2-[5-Amino-1-(5-phospho-D-ribosyl)imidazole-4-carboxamido]succinate + ADP + H+ + Phosphate  (cytosol)
   Genes: k141_30_4
   Rhea 22628, 22629; KEGG R04591; MetaNetX MNXR108987

28. YUMP synthetase
   Alpha-D-Ribose 5-phosphate + Uracil ⇌ H2O + Pseudouridine 5 phosphate  (cytosol)
   Genes: k141_82_73 or k141_87_18 or (k141_56_80 and k141_82_42)
   MetaNetX MNXR103310

29. MNXR70450
   H2O + NAD+ + Uracil ⇌ Barbiturate + H+ + NADH  (cytosol)

Genes: k141_30_9, k141_44_35, k141_52_20, k141_44_16, k141_69_4, k141_44_29, k141_44_30, k141_56_153, k141_56_152, k141_38_11, k141_50_3, k141_56_150, k141_56_151, k141_44_10, k141_44_34, k141_56_147, k141_44_12, k141_69_87, k141_82_80, k141_56_149, k141_51_24, k141_44_11, k141_30_4, k141_86_24, k141_82_73, k141_87_18, k141_56_80, k141_82_42